One subsystem of 1906168.0 (lanl/friendlyNets), a genome-scale metabolic model of Candidatus Gastranaerophilales bacterium MH_37: 16 reactions and 3 genes.
The model file names no subsystems; reactions are grouped by the subsystem or pathway that their identifiers have in BiGG, VMH, KEGG or MetaCyc, so a group may be only a fragment of its pathway.

1. ATP:cob(I)yrinic acid-a,c-diamide Cobeta-adenosyltransferase, EC 2.5.1.17
   Cob(I)yrinate diamide + ATP + H+ → Triphosphate + Adenosyl cobyrinate diamide  (cytosol)
   Genes: MCX4274651.1 or MCX4274399.1

2. L-Glutamate:tRNA(Glu) ligase (AMP-forming), EC 6.1.1.17, 6.1.1.24
   tRNA-Glu + ATP + L-Glutamate → L-Glutamyl-tRNA-Glu + PPi + AMP + H+  (cytosol)
   Genes: MCX4275679.1 or MCX4275679.1

3. ATP:cobinamide Cobeta-adenosyltransferase, EC 2.5.1.17
   Cobinamide + ATP + H+ → Adenosyl cobinamide + Triphosphate  (cytosol)
   Genes: MCX4274651.1 or MCX4274399.1 or MCX4274399.1

4. Adenosyl cobinamide kinase, EC 2.7.1.156
   ATP + Adenosyl cobinamide → Adenosyl cobinamide phosphate + ADP + H+  (cytosol)

5. Adenosyl cobinamide phosphate guanyltransferase, EC 2.7.7.62
   GTP + Adenosyl cobinamide phosphate → Adenosylcobinamide-GDP + PPi + H+  (cytosol)

6. Adenosylcobalamin 5'-phosphate synthase, EC 2.7.8.26
   alpha-Ribazole + Adenosylcobinamide-GDP → H+ + GMP + Calomide  (cytosol)

7. ATP:cob(I)alamin Co-beta-adenosyltransferase, EC 2.5.1.17
   Cbl + ATP → Calomide + Triphosphate  (cytosol)
   Genes: MCX4274651.1 or MCX4274399.1

8. 5-aminolevulinate hydro-lyase (adding 5-aminolevulinate and cyclizing; porphobilinogen-forming), EC 4.2.1.24
   2 5-Aminolevulinate → 2 H2O + H+ + Porphobilinogen  (cytosol)

9. porphobilinogen:(4-[2-carboxyethyl]-3-[carboxymethyl]pyrrol-2-yl)methyltransferase (hydrolysing), EC 2.5.1.61, 4.3.1.8
   4 Porphobilinogen + H2O → Hydroxymethylbilane + 4 NH3  (cytosol)

10. Hydroxymethylbilane hydro-lyase(cyclizing), EC 4.2.1.75
   Hydroxymethylbilane → UroporphyrinogenIII + H2O  (cytosol)

11. S-Adenosyl-L-methionine:uroporphyrin-III C-methyltransferase, EC 2.1.1.107
   2 S-Adenosyl-L-methionine + UroporphyrinogenIII → 2 S-Adenosyl-homocysteine + H+ + Precorrin 2  (cytosol)

12. S-Adenosyl-L-methionine:uroporphyrin-III C-methyltransferase, EC 1.3.1.76
   Precorrin 2 + NAD → Sirohydrochlorin + NADH + 2 H+  (cytosol)

13. S-Adenosyl-L-methionine:uroporphyrin-III C-methyltransferase, EC 4.99.1.4
   Sirohydrochlorin + Fe2+ → 2 H+ + Siroheme  (cytosol)

14. Nicotinate-nucleotide:dimethylbenzimidazole phospho-D-ribosyltransferase, EC 2.4.2.21
   Nicotinate ribonucleotide + Dimethylbenzimidazole → H+ + Niacin + alpha-Ribazole 5'-phosphate  (cytosol)

15. alpha-ribazole 5-phosphate phosphatase, EC 3.1.3.73
   alpha-Ribazole 5'-phosphate + H2O → alpha-Ribazole + Phosphate  (cytosol)

16. protoporphyrinogen oxidase, EC 1.3.3.4
   3 O2 + ProtoporphyrinogenIX → 3 H2O2 + Protoporphyrin  (cytosol)

Subsystem: Porphyrin and chlorophyll metabolism